Pathway: Base excision repair - Methanococcus maripaludis C5
KEGG pathway mmq03410
Organism: Methanococcus maripaludis C5 (Prokaryotes > Archaea > Methanobacteriota > Methanococcus)
Derived from the reference map by orthology, which does not show that the pathway is active here.
Class: Genetic Information Processing > Replication and repair

Base excision repair (BER) is the predominant DNA damage repair pathway for the processing of small base lesions, derived from oxidation and alkylation damages. BER is normally defined as DNA repair initiated by lesion-specific DNA glycosylases and completed by either of the two sub-pathways: short-patch BER where only one nucleotide is replaced and long-patch BER where 2-13 nucleotides are replaced. Each sub-pathway of BER relies on the formation of protein complexes that assemble at the site of the DNA lesion and facilitate repair in a coordinated fashion. This process of complex formation appears to provide an increase in specificity and efficiency to the BER pathway, thereby facilitating the maintenance of genome integrity by preventing the accumulation of highly toxic repair intermediates.

Genes:
MmarC5_1071: protein of unknown function DUF123 [K10773; EC 3.2.2.-, 4.2.99.18]
MmarC5_1695: monomeric archaeal DNA polymerase sliding clamp [K04802]
MmarC5_0280: flap endonuclease 1 [K04799; EC 3.1.-.-]
MmarC5_0793: DNA ligase I, ATP-dependent Dnl1 [K10747; EC 6.5.1.1, 6.5.1.6, 6.5.1.7]
MmarC5_0582: exodeoxyribonuclease III Xth [K01142; EC 3.1.11.2]
MmarC5_1729: Endonuclease IV [K01151; EC 3.1.21.2]
MmarC5_1060: phosphoesterase, RecJ domain protein [K07462; EC 3.1.-.-]
MmarC5_1725: exonuclease RecJ [K07462; EC 3.1.-.-]
